Tepidimicrobiaceae_MAG_07__testmultiplegenomes_RAST_fbamodel_SEED_model (TheMEMOLab/SalmonMicrobialGenomeAtlas_SMGA): Peptidoglycan biosynthesis
Organism: an organism or community that the file does not name
7 reactions and 6 genes.
The model file names no subsystems; reactions are grouped by the subsystem or pathway that their identifiers have in BiGG, VMH, KEGG or MetaCyc, so a group may be only a fragment of its pathway.

reaction | equation | compartment | EC | gene rule | PMID
UDP-N-acetylmuramoyl-L-alanyl-D-glutamyl-L-lysine:alanyl-D-alanine | ATP + Ala-Ala + UDP-N-acetylmuramoyl-L-alanyl-gamma-D-glutamyl-L-lysine -> ADP + Phosphate + H+ + UDPMurAc(oyl-L-Ala-D-gamma-Glu-L-Lys-D-Ala-D-Ala) | cytosol_0 | 6.3.2.10 | Tepidimicrobiaceae_MAG_07__testmultiplegenomes.RAST.CDS.1747 or Tepidimicrobiaceae_MAG_07__testmultiplegenomes.RAST.CDS.3636 | -
UDPMurAcoyl L Ala D gamma Glu L Lys D Ala D Ala undecaprenyl phosphate phospho N acetylmuramoyl pentapeptide transferase | Undecaprenylphosphate + UDPMurAc(oyl-L-Ala-D-gamma-Glu-L-Lys-D-Ala-D-Ala) <-> UMP + MurAc(oyl-L-Ala-D-gamma-Glu-L-Lys-D-Ala-D-Ala)-diphospho- undecaprenol | cytosol_0 | 2.7.8.13 | Tepidimicrobiaceae_MAG_07__testmultiplegenomes.RAST.CDS.2570 | -
UDP N acetylmuramoyl L alanyl gamma D glutamyl meso 2 6 diaminopimeloyl D alanyl D alanine undecaprenyl phosphate phospho N acetylmuramoyl pentapeptide transferase | Undecaprenylphosphate + UDP-N-acetylmuramoyl-L-alanyl-D-glutamyl-6-carboxy-L-lysyl-D-alanyl- D-alanine <-> UMP + Undecaprenyl-diphospho-N-acetylmuramoyl-L-alanyl-D-glutamyl-meso-2-6-diaminopimeloyl-D-alanyl-D-alanine | cytosol_0 | 2.7.8.13 | Tepidimicrobiaceae_MAG_07__testmultiplegenomes.RAST.CDS.2570 | -
UDP N acetyl D glucosamine undecaprenyl diphospho N acetylmuramoyl L alanyl gamma D glutamyl meso 2 6 diaminopimeloyl D alanyl D alanine 4 beta N acetylglucosaminlytransferase | UDP-N-acetylglucosamine + Undecaprenyl-diphospho-N-acetylmuramoyl-L-alanyl-D-glutamyl-meso-2-6-diaminopimeloyl-D-alanyl-D-alanine <-> UDP + Undecaprenyl-diphospho-N-acetylmuramoyl--N-acetylglucosamine-L-ala-D-glu-meso-2-6-diaminopimeloyl-D-ala-D-ala | cytosol_0 | 2.4.1.227 | Tepidimicrobiaceae_MAG_07__testmultiplegenomes.RAST.CDS.2573 | -
UDP N acetyl D glucosamine N acetyl alpha D muramyloyl L Ala gamma D Glu L Lys D Ala D Ala diphosphoundecaprenol 4 beta N acetylglucosaminlytransferase | UDP-N-acetylglucosamine + MurAc(oyl-L-Ala-D-gamma-Glu-L-Lys-D-Ala-D-Ala)-diphospho- undecaprenol <-> UDP + Undecaprenyl-diphospho-N-acetylmuramoyl-(N-acetylglucosamine)-L-alanyl-gamma-D-glutamyl-L-lysyl-D-alanyl-D-alanine | cytosol_0 | 2.4.1.227 | Tepidimicrobiaceae_MAG_07__testmultiplegenomes.RAST.CDS.2573 | -
Undecaprenyl diphospho N acetylmuramoyl N acetylglucosamine L alanyl gamma D glutamyl L lysyl D alanyl D alanine ammonia ligase ADP forming | ATP + NH3 + Undecaprenyl-diphospho-N-acetylmuramoyl-(N-acetylglucosamine)-L-alanyl-gamma-D-glutamyl-L-lysyl-D-alanyl-D-alanine -> ADP + Phosphate + H+ + Undecaprenyl-diphospho-N-acetylmuramoyl-(N-acetylglucosamine)-L-alanyl-D-isoglutaminyl-L-lysyl-D-alanyl-D-alanine | cytosol_0 | 6.3.5.- | Tepidimicrobiaceae_MAG_07__testmultiplegenomes.RAST.CDS.2612 | -
Undecaprenyl-diphosphate phosphohydrolase | H2O + Bactoprenyl diphosphate -> Phosphate + 2 H+ + Undecaprenylphosphate | cytosol_0 | 3.6.1.27 | Tepidimicrobiaceae_MAG_07__testmultiplegenomes.RAST.CDS.3592 | -

Genes: Tepidimicrobiaceae_MAG_07__testmultiplegenomes.RAST.CDS.2573, Tepidimicrobiaceae_MAG_07__testmultiplegenomes.RAST.CDS.2570, Tepidimicrobiaceae_MAG_07__testmultiplegenomes.RAST.CDS.2612, Tepidimicrobiaceae_MAG_07__testmultiplegenomes.RAST.CDS.1747, Tepidimicrobiaceae_MAG_07__testmultiplegenomes.RAST.CDS.3636, Tepidimicrobiaceae_MAG_07__testmultiplegenomes.RAST.CDS.3592